Pathway: RNA polymerase - Bartonella quintana Toulouse
KEGG pathway bqu03020
Organism: Bartonella quintana Toulouse (Prokaryotes > Bacteria > Alphaproteobacteria > Bartonella)
Genes are placed on KEGG's reference pathway by orthology. The organism may not use every step.
Class: Genetic Information Processing > Transcription

[Genes]
rpoB (BQ07130): DNA-directed RNA polymerase beta chain [K03043; EC 2.7.7.6]
rpoC (BQ07120): DNA-directed RNA polymerase beta prime chain [K03046; EC 2.7.7.6]
rpoA (BQ07990): DNA-directed RNA polymerase alpha chain [K03040; EC 2.7.7.6]
rpoZ (BQ04220): DNA-directed RNA polymerase omega subunit [K03060; EC 2.7.7.6]
